even iso-branched-chain fatty acid biosynthesis in Isoalcanivorax pacificus
Subsystem of Alcanivorax-pacificus (paromita98/RECONSTRUCTION-OF-GENOME-SCALE-METABOLIC-MODEL), a genome-scale metabolic model of Isoalcanivorax pacificus. It holds 71 reactions and 12 genes.

1. L-Leucine:2-oxoglutarate aminotransferase (rxn00806_c0), EC 2.6.1.42
   2-Oxoglutarate + L-Leucine <=> L-Glutamate + 4MOP  (cytosol)

2. L-Valine:2-oxoglutarate aminotransferase (rxn00903_c0), EC 2.6.1.42
   2-Oxoglutarate + L-Valine <=> L-Glutamate + 3-Methyl-2-oxobutanoate  (cytosol)

3. L-Isoleucine:2-oxoglutarate aminotransferase (rxn01575_c0), EC 2.6.1.42
   2-Oxoglutarate + L-Isoleucine <=> L-Glutamate + 3MOP  (cytosol)

4. (S)-3-methyl-2-oxopentanoate:NAD+ 2-oxidoreductase (CoA-methylbutanoylating) (rxn02269_c0), EC 1.2.1.25
   NAD + CoA + 3MOP => CO2 + NADH + 2-Methylbutyryl-CoA  (cytosol)
   Genes: NZ_CP004387_1_1786635_1787879

5. 3-methyl-2-oxobutanoate:NAD+ oxidoreductase (CoA-mehtylpropanoylating) (rxn00899_c0), EC 1.2.1.25
   NAD + CoA + 3-Methyl-2-oxobutanoate => CO2 + NADH + Isobutyryl-CoA  (cytosol)
   Genes: NZ_CP004387_1_1786635_1787879

6. 4-methyl-2-oxopentanoate:NAD+ oxidoreductase (CoA-mehtylpropanoylating) (rxn01207_c0), EC 1.2.1.25
   NAD + CoA + 4MOP => CO2 + NADH + Isovaleryl-CoA  (cytosol)
   Genes: NZ_CP004387_1_1786635_1787879

7. Dodecanoyl-[acyl-carrier protein]:malonyl-CoA C-acyltransferase(decarboxylating, oxoacyl- and enoyl-reducing) (rxn05324_c0), EC 2.3.1.86
   H+ + NADH + (2E)-Dodecenoyl-[acp] => NAD + Dodecanoyl-ACP  (cytosol)
   Genes: NZ_CP004387_1_1498145_1499656 or NZ_CP004387_1_2188191_2188967 or NZ_CP004387_1_2578796_2577306 or NZ_CP004387_1_4140380_4138749

8. dodecanoyl-[acyl-carrier-protein]:malonyl-[acyl-carrier-protein] C-acyltransferase (decarboxylating) (rxn05345_c0), EC 2.3.1.86
   H+ + Dodecanoyl-ACP + Malonyl-acyl-carrierprotein- => CO2 + 3-oxotetradecanoyl-acp + ACP  (cytosol)
   Genes: NZ_CP004387_1_1498145_1499656 or NZ_CP004387_1_1880070_1881305 or NZ_CP004387_1_2578796_2577306 or NZ_CP004387_1_2795694_2796902 or NZ_CP004387_1_4140380_4138749

9. (3R)-3-Hydroxytetradecanoyl-[acyl-carrier-protein]:NADP+ oxidoreductase (rxn05342_c0), EC 2.3.1.86
   NADP + HMA <=> H+ + NADPH + 3-oxotetradecanoyl-acp  (cytosol)
   Genes: NZ_CP004387_1_1498145_1499656 or NZ_CP004387_1_1878722_1879459 or NZ_CP004387_1_2578796_2577306 or NZ_CP004387_1_4140380_4138749

10. Dodecanoyl-[acyl-carrier-protein] hydrolase (rxn06556_c0), EC 3.1.2.21
   H2O + Dodecanoyl-ACP => H+ + ACP + ddca  (cytosol)
   Genes: NZ_CP004387_1_391663_389438 or NZ_CP004387_1_515830_513470

11. (3R)-3-Hydroxybutanoyl-[acyl-carrier-protein] hydro-lyase (rxn05329_c0), EC 4.2.1.59, 4.2.1.58, 4.2.1.60, 4.2.1.61
   (R)-3-Hydroxybutanoyl-[acyl-carrier protein] => H2O + But-2-enoyl-[acyl-carrier protein]  (cytosol)
   Genes: NZ_CP004387_1_2736362_2735931 or NZ_CP004387_1_2795094_2795603

12. Butyryl-[acyl-carrier protein]:malonyl-CoA C-acyltransferase(decarboxylating, oxoacyl- and enoyl-reducing) (rxn05322_c0), EC 2.3.1.86
   H+ + NADH + But-2-enoyl-[acyl-carrier protein] => NAD + Butyryl-ACP  (cytosol)
   Genes: NZ_CP004387_1_1498145_1499656 or NZ_CP004387_1_2188191_2188967 or NZ_CP004387_1_2578796_2577306 or NZ_CP004387_1_4140380_4138749

13. butyryl-[acyl-carrier protein]:malonyl-[acyl-carrier-protein] C-acyltransferase (decarboxylating) (rxn05346_c0), EC 2.3.1.86
   H+ + Butyryl-ACP + Malonyl-acyl-carrierprotein- => CO2 + 3-Oxohexanoyl-[acp] + ACP  (cytosol)
   Genes: NZ_CP004387_1_1498145_1499656 or NZ_CP004387_1_1880070_1881305 or NZ_CP004387_1_2578796_2577306 or NZ_CP004387_1_2795694_2796902 or NZ_CP004387_1_4140380_4138749

14. (3R)-3-Hydroxyhexanoyl-[acyl-carrier-protein]:NADP+ oxidoreductase (rxn05337_c0), EC 2.3.1.86
   NADP + D-3-Hydroxyhexanoyl-[acp] <=> H+ + NADPH + 3-Oxohexanoyl-[acp]  (cytosol)
   Genes: NZ_CP004387_1_1498145_1499656 or NZ_CP004387_1_1878722_1879459 or NZ_CP004387_1_2578796_2577306 or NZ_CP004387_1_4140380_4138749

15. Butyryl-[acyl-carrier protein]:malonyl-CoA C-acyltransferase(decarboxylating, oxoacyl- and enoyl-reducing and thioester-hydrolysing) (rxn05353_c0), EC 1.3.1.39, 1.3.1.10
   H+ + NADPH + But-2-enoyl-[acyl-carrier protein] => NADP + Butyryl-ACP  (cytosol)
   Genes: NZ_CP004387_1_2188191_2188967

16. 3-hydroxyacyl-[acyl-carrier-protein] dehydratase (n-C4:0) (rxn07981_c0), EC 4.2.1.59, 4.2.1.58, 4.2.1.60, 4.2.1.61
   (R)-3-Hydroxyacyl-[acyl-carrier protein] <=> H2O + But-2-enoyl-[acyl-carrier protein]  (cytosol)
   Genes: NZ_CP004387_1_2736362_2735931 or NZ_CP004387_1_2795094_2795603

17. (3R)-3-Hydroxybutanoyl-[acyl-carrier-protein] hydro-lyase (rxn05330_c0), EC 2.3.1.86
   D-3-Hydroxyhexanoyl-[acp] <=> H2O + (2E)-Hexenoyl-[acp]  (cytosol)
   Genes: NZ_CP004387_1_1498145_1499656 or NZ_CP004387_1_2578796_2577306 or NZ_CP004387_1_2736362_2735931 or NZ_CP004387_1_2795094_2795603 or NZ_CP004387_1_4140380_4138749

18. Hexanoyl-[acyl-carrier protein]:malonyl-CoA C-acyltransferase(decarboxylating, oxoacyl- and enoyl-reducing) (rxn05326_c0), EC 2.3.1.86
   H+ + NADH + (2E)-Hexenoyl-[acp] => NAD + Hexanoyl-ACP  (cytosol)
   Genes: NZ_CP004387_1_1498145_1499656 or NZ_CP004387_1_2188191_2188967 or NZ_CP004387_1_2578796_2577306 or NZ_CP004387_1_4140380_4138749

19. hexanoyl-[acyl-carrier protein]:malonyl-[acyl-carrier-protein] C-acyltransferase (decarboxylating) (rxn05350_c0), EC 2.3.1.86
   H+ + Hexanoyl-ACP + Malonyl-acyl-carrierprotein- => CO2 + 3-oxooctanoyl-acp + ACP  (cytosol)
   Genes: NZ_CP004387_1_1498145_1499656 or NZ_CP004387_1_1880070_1881305 or NZ_CP004387_1_2578796_2577306 or NZ_CP004387_1_2795694_2796902 or NZ_CP004387_1_4140380_4138749

20. (3R)-3-Hydroxyoctanoyl-[acyl-carrier-protein]:NADP+ oxidoreductase (rxn05341_c0), EC 2.3.1.86
   NADP + (R)-3-Hydroxyoctanoyl-[acyl-carrier protein] <=> H+ + NADPH + 3-oxooctanoyl-acp  (cytosol)
   Genes: NZ_CP004387_1_1498145_1499656 or NZ_CP004387_1_1878722_1879459 or NZ_CP004387_1_2578796_2577306 or NZ_CP004387_1_4140380_4138749

21. Hexanoyl-[acyl-carrier protein]:oxoacyl- and enoyl-reducing and thioester-hydrolysing) (rxn05357_c0), EC 2.3.1.86, 2.3.1.85
   H+ + NADPH + (2E)-Hexenoyl-[acp] => NADP + Hexanoyl-ACP  (cytosol)
   Genes: NZ_CP004387_1_1498145_1499656 or NZ_CP004387_1_2188191_2188967 or NZ_CP004387_1_2578796_2577306 or NZ_CP004387_1_4140380_4138749

22. (3R)-3-Hydroxypalmitoyl-[acyl-carrier-protein] hydro-lyase (rxn05332_c0), EC 2.3.1.86
   R-3-hydroxypalmitoyl-acyl-carrierprotein- <=> H2O + (2E)-Hexadecenoyl-[acp]  (cytosol)
   Genes: NZ_CP004387_1_1498145_1499656 or NZ_CP004387_1_2578796_2577306 or NZ_CP004387_1_2736362_2735931 or NZ_CP004387_1_2795094_2795603 or NZ_CP004387_1_4140380_4138749

23. Hexadecanoyl-[acyl-carrier protein]:malonyl-CoA C-acyltransferase(decarboxylating, oxoacyl- and enoyl-reducing) (rxn05328_c0), EC 2.3.1.86
   H+ + NADH + (2E)-Hexadecenoyl-[acp] => NAD + hexadecanoyl-acp  (cytosol)
   Genes: NZ_CP004387_1_1498145_1499656 or NZ_CP004387_1_2188191_2188967 or NZ_CP004387_1_2578796_2577306 or NZ_CP004387_1_4140380_4138749

24. Hexadecanoyl-[acyl-carrier protein:malonyl-CoA C-acyltransferase(decarboxylating, oxoacyl- and enoyl-reducing and thioester-hydrolysing) (rxn05354_c0), EC 2.3.1.86, 2.3.1.85
   H+ + NADPH + (2E)-Hexadecenoyl-[acp] => NADP + hexadecanoyl-acp  (cytosol)
   Genes: NZ_CP004387_1_1498145_1499656 or NZ_CP004387_1_2188191_2188967 or NZ_CP004387_1_2578796_2577306 or NZ_CP004387_1_4140380_4138749

25. trans hexadecenoyl-[acp] reductase (rxn08392_c0), EC 1.3.1.9
   H+ + NADH + (2E)-Hexadecenoyl-[acp] => NAD + Palmitoyl-ACP  (cytosol)
   Genes: NZ_CP004387_1_2188191_2188967

26. trans hexadecenoyl-[acp] reductase (NADPH, B-specific) (rxn08393_c0), EC 1.3.1.39, 1.3.1.10
   H+ + NADPH + (2E)-Hexadecenoyl-[acp] <=> NADP + Palmitoyl-ACP  (cytosol)
   Genes: NZ_CP004387_1_2188191_2188967

27. (3R)-3-Hydroxybutanoyl-[acyl-carrier-protein] hydro-lyase (rxn05334_c0), EC 2.3.1.86
   (R)-3-Hydroxyoctanoyl-[acyl-carrier protein] => H2O + (2E)-Octenoyl-[acp]  (cytosol)
   Genes: NZ_CP004387_1_1498145_1499656 or NZ_CP004387_1_2578796_2577306 or NZ_CP004387_1_2736362_2735931 or NZ_CP004387_1_2795094_2795603 or NZ_CP004387_1_4140380_4138749

28. Octanoyl-[acyl-carrier protein]:malonyl-CoA C-acyltransferase(decarboxylating, oxoacyl- and enoyl-reducing) (rxn05325_c0), EC 2.3.1.86
   H+ + NADH + (2E)-Octenoyl-[acp] => NAD + Octanoyl-ACP  (cytosol)
   Genes: NZ_CP004387_1_1498145_1499656 or NZ_CP004387_1_2188191_2188967 or NZ_CP004387_1_2578796_2577306 or NZ_CP004387_1_4140380_4138749

29. Octanoyl-[acyl-carrier protein]:malonyl-[acyl-carrier-protein] C-acyltransferase (decarboxylating) (rxn05343_c0), EC 2.3.1.86
   H+ + Octanoyl-ACP + Malonyl-acyl-carrierprotein- => CO2 + 3-oxodecanoyl-acp + ACP  (cytosol)
   Genes: NZ_CP004387_1_1498145_1499656 or NZ_CP004387_1_1880070_1881305 or NZ_CP004387_1_2578796_2577306 or NZ_CP004387_1_2795694_2796902 or NZ_CP004387_1_4140380_4138749

30. (3R)-3-Hydroxydecanoyl-[acyl-carrier-protein]:NADP+ oxidoreductase (rxn05338_c0), EC 2.3.1.86
   H+ + NADPH + 3-oxodecanoyl-acp => NADP + (R)-3-Hydroxydecanoyl-[acyl-carrier protein]  (cytosol)
   Genes: NZ_CP004387_1_1498145_1499656 or NZ_CP004387_1_1878722_1879459 or NZ_CP004387_1_2578796_2577306 or NZ_CP004387_1_4140380_4138749

31. (3R)-3-Hydroxybutanoyl-[acyl-carrier-protein] hydro-lyase (rxn05333_c0), EC 2.3.1.86
   (R)-3-Hydroxydecanoyl-[acyl-carrier protein] <=> H2O + (2E)-Decenoyl-[acp]  (cytosol)
   Genes: NZ_CP004387_1_1498145_1499656 or NZ_CP004387_1_2578796_2577306 or NZ_CP004387_1_2736362_2735931 or NZ_CP004387_1_2795094_2795603 or NZ_CP004387_1_4140380_4138749

32. Decanoyl-[acyl-carrier protein]:malonyl-CoA C-acyltransferase(decarboxylating, oxoacyl- and enoyl-reducing) (rxn05327_c0), EC 2.3.1.86
   H+ + NADH + (2E)-Decenoyl-[acp] => NAD + Decanoyl-ACP  (cytosol)
   Genes: NZ_CP004387_1_1498145_1499656 or NZ_CP004387_1_2188191_2188967 or NZ_CP004387_1_2578796_2577306 or NZ_CP004387_1_4140380_4138749

33. Decanoyl-[acyl-carrier protein]:malonyl-[acyl-carrier-protein] C-acyltransferase (decarboxylating) (rxn05348_c0), EC 2.3.1.86
   H+ + Decanoyl-ACP + Malonyl-acyl-carrierprotein- => CO2 + 3-oxododecanoyl-acp + ACP  (cytosol)
   Genes: NZ_CP004387_1_1498145_1499656 or NZ_CP004387_1_1880070_1881305 or NZ_CP004387_1_2578796_2577306 or NZ_CP004387_1_2795694_2796902 or NZ_CP004387_1_4140380_4138749

34. (3R)-3-Hydroxydodecanoyl-[acyl-carrier-protein]:NADP+ oxidoreductase (rxn05340_c0), EC 2.3.1.86
   NADP + D-3-Hydroxydodecanoyl-[acp] <=> H+ + NADPH + 3-oxododecanoyl-acp  (cytosol)
   Genes: NZ_CP004387_1_1498145_1499656 or NZ_CP004387_1_1878722_1879459 or NZ_CP004387_1_2578796_2577306 or NZ_CP004387_1_4140380_4138749

35. fatty-acyl-ACP hydrolase (rxn08433_c0), EC 3.1.2.14
   H2O + Decanoyl-ACP => H+ + ACP + Decanoate  (cytosol)

36. Decanoyl-[acyl-carrier protein]:malonyl-CoA C-acyltransferase(decarboxylating, oxoacyl- and enoyl-reducing and thioester-hydrolysing) (rxn05356_c0), EC 2.3.1.86, 2.3.1.85
   H+ + NADPH + (2E)-Decenoyl-[acp] => NADP + Decanoyl-ACP  (cytosol)
   Genes: NZ_CP004387_1_1498145_1499656 or NZ_CP004387_1_2188191_2188967 or NZ_CP004387_1_2578796_2577306 or NZ_CP004387_1_4140380_4138749

37. fatty-acyl-ACP hydrolase (rxn08438_c0), EC 3.1.2.14
   H2O + Octanoyl-ACP => H+ + ACP + octanoate  (cytosol)

38. Octanoyl-[acyl-carrier protein]:malonyl-CoA C-acyltransferase(decarboxylating, oxoacyl- and enoyl-reducing and thioester-hydrolysing) (rxn05352_c0), EC 2.3.1.86, 2.3.1.85
   H+ + NADPH + (2E)-Octenoyl-[acp] => NADP + Octanoyl-ACP  (cytosol)
   Genes: NZ_CP004387_1_1498145_1499656 or NZ_CP004387_1_2188191_2188967 or NZ_CP004387_1_2578796_2577306 or NZ_CP004387_1_4140380_4138749

39. (3R)-3-Hydroxypalmitoyl-[acyl-carrier-protein] hydro-lyase (rxn05335_c0), EC 2.3.1.86
   HMA <=> H2O + (2E)-Tetradecenoyl-[acp]  (cytosol)
   Genes: NZ_CP004387_1_1498145_1499656 or NZ_CP004387_1_2578796_2577306 or NZ_CP004387_1_2736362_2735931 or NZ_CP004387_1_2795094_2795603 or NZ_CP004387_1_4140380_4138749

40. Tetradecanoyl-[acyl-carrier protein]:malonyl-CoA C-acyltransferase(decarboxylating, oxoacyl- and enoyl-reducing) (rxn05323_c0), EC 2.3.1.86
   H+ + NADH + (2E)-Tetradecenoyl-[acp] => NAD + Myristoyl-ACP  (cytosol)
   Genes: NZ_CP004387_1_1498145_1499656 or NZ_CP004387_1_2188191_2188967 or NZ_CP004387_1_2578796_2577306 or NZ_CP004387_1_4140380_4138749

41. Tetradecanoyl-[acyl-carrier protein]:malonyl-[acyl-carrier-protein] C-acyltransferase (decarboxylating) (rxn05344_c0), EC 2.3.1.86
   H+ + Myristoyl-ACP + Malonyl-acyl-carrierprotein- => CO2 + 3-oxohexadecanoyl-acp + ACP  (cytosol)
   Genes: NZ_CP004387_1_1498145_1499656 or NZ_CP004387_1_1880070_1881305 or NZ_CP004387_1_2578796_2577306 or NZ_CP004387_1_2795694_2796902 or NZ_CP004387_1_4140380_4138749

42. (3R)-3-Hydroxypalmitoyl-[acyl-carrier-protein]:NADP+ oxidoreductase (rxn05336_c0), EC 2.3.1.86
   NADP + R-3-hydroxypalmitoyl-acyl-carrierprotein- <=> H+ + NADPH + 3-oxohexadecanoyl-acp  (cytosol)
   Genes: NZ_CP004387_1_1498145_1499656 or NZ_CP004387_1_1878722_1879459 or NZ_CP004387_1_2578796_2577306 or NZ_CP004387_1_4140380_4138749

43. fatty-acyl-ACP hydrolase (rxn08434_c0), EC 3.1.2.14
   H2O + Myristoyl-ACP => H+ + ACP + Myristic acid  (cytosol)

44. Tetradecanoyl-[acyl-carrier protein]:malonyl-CoA C-acyltransferase(decarboxylating, oxoacyl- and enoyl-reducing and thioester-hydrolysing) (rxn05351_c0), EC 2.3.1.86, 2.3.1.85
   H+ + NADPH + (2E)-Tetradecenoyl-[acp] => NADP + Myristoyl-ACP  (cytosol)
   Genes: NZ_CP004387_1_1498145_1499656 or NZ_CP004387_1_2188191_2188967 or NZ_CP004387_1_2578796_2577306 or NZ_CP004387_1_4140380_4138749

45. (3R)-3-Hydroxybutanoyl-[acyl-carrier protein]:NADP+ oxidoreductase (rxn05339_c0), EC 2.3.1.86
   NADP + (R)-3-Hydroxybutanoyl-[acyl-carrier protein] <=> H+ + NADPH + Acetoacetyl-ACP  (cytosol)
   Genes: NZ_CP004387_1_1498145_1499656 or NZ_CP004387_1_1878722_1879459 or NZ_CP004387_1_2578796_2577306 or NZ_CP004387_1_4140380_4138749

46. Acyl-[acyl-carrier-protein]:malonyl-[acyl-carrier-protein] C-acyltransferase (decarboxylating) (rxn05347_c0), EC 2.3.1.86
   H+ + Malonyl-acyl-carrierprotein- + Acetyl-ACP => CO2 + Acetoacetyl-ACP + ACP  (cytosol)
   Genes: NZ_CP004387_1_1498145_1499656 or NZ_CP004387_1_1880070_1881305 or NZ_CP004387_1_2578796_2577306 or NZ_CP004387_1_2795694_2796902 or NZ_CP004387_1_4140380_4138749

47. Dodecanoyl-[acyl-carrier protein]: malonyl-CoA C-acyltransferase(decarboxylating, oxoacyl- and enoyl-reducing and thioester-hydrolysing) (rxn05355_c0), EC 2.3.1.86, 2.3.1.85
   H+ + NADPH + (2E)-Dodecenoyl-[acp] => NADP + Dodecanoyl-ACP  (cytosol)
   Genes: NZ_CP004387_1_1498145_1499656 or NZ_CP004387_1_2188191_2188967 or NZ_CP004387_1_2578796_2577306 or NZ_CP004387_1_4140380_4138749

48. acyl-[acyl-carrier-protein]:NAD+ oxidoreductase (rxn05994_c0), EC 1.3.1.9
   H+ + NADH + trans-2,3-Dehydroacyl-[acyl-carrier protein] => NAD + Acyl-[acyl-carrier protein]  (cytosol)
   Genes: NZ_CP004387_1_2188191_2188967

49. Acyl-[acyl-carrier protein]:NADP+ oxidoreductase (A-specific) (rxn05995_c0), EC 1.3.1.39, 1.3.1.10
   H+ + NADPH + trans-2,3-Dehydroacyl-[acyl-carrier protein] => NADP + Acyl-[acyl-carrier protein]  (cytosol)
   Genes: NZ_CP004387_1_2188191_2188967

50. (3R)-3-Hydroxypalmitoyl-[acyl-carrier protein] hydro-lyase (rxn06698_c0), EC 4.2.1.59, 4.2.1.58, 4.2.1.60, 4.2.1.61
   R-3-hydroxypalmitoyl-acyl-carrierprotein- <=> H2O + 2-Hexadecenoyl-[acyl-carrier protein]  (cytosol)
   Genes: NZ_CP004387_1_2736362_2735931 or NZ_CP004387_1_2795094_2795603

51. rxn07579 (rxn07579_c0), EC 1.3.1.9
   H+ + NADH + (2E)-Octadecenoyl-[acp] => NAD + Stearoyl-[acyl-carrier protein]  (cytosol)
   Genes: NZ_CP004387_1_2188191_2188967

52. RXN-9548 (rxn34724_c0), EC 3.1.2.14
   H2O + Stearoyl-[acyl-carrier protein] => H+ + ACP + ocdca  (cytosol)

53. 3-oxoacyl-[acyl-carrier-protein] reductase (n-C12:1) (rxn07987_c0), EC 1.1.1.100
   H+ + NADPH + 3-oxo-cis-dodec-5-enoyl-[acyl-carrier protein] <=> NADP + (R)-3-hydroxy-cis-dodec-5-enoyl-[acyl-carrier protein]  (cytosol)
   Genes: NZ_CP004387_1_1878722_1879459

54. 3-hydroxyacyl-[acyl-carrier-protein] dehydratase (n-C12:1) (rxn07976_c0), EC 4.2.1.59, 4.2.1.58, 4.2.1.60, 4.2.1.61
   (R)-3-hydroxy-cis-dodec-5-enoyl-[acyl-carrier protein] => H2O + trans-3-cis-5-dodecenoyl-[acyl-carrier protein]  (cytosol)
   Genes: NZ_CP004387_1_2736362_2735931 or NZ_CP004387_1_2795094_2795603

55. enoyl-[acyl-carrier-protein] reductase (NADH) (n-C12:1) (rxn08386_c0), EC 1.3.1.9
   H+ + NADH + trans-3-cis-5-dodecenoyl-[acyl-carrier protein] <=> NAD + cis-dodec-5-enoyl-[acyl-carrier protein]  (cytosol)
   Genes: NZ_CP004387_1_2188191_2188967

56. enoyl-[acyl-carrier-protein] reductase (NADPH) (n-C12:1) (rxn08387_c0), EC 1.3.1.39, 1.3.1.10
   H+ + NADPH + trans-3-cis-5-dodecenoyl-[acyl-carrier protein] <=> NADP + cis-dodec-5-enoyl-[acyl-carrier protein]  (cytosol)
   Genes: NZ_CP004387_1_2188191_2188967

57. 3-oxoacyl-[acyl-carrier-protein] reductase (n-C14:1) (rxn07989_c0), EC 1.1.1.100
   H+ + NADPH + 3-oxo-cis-myristol-7-eoyl-[acyl-carrier protein] <=> NADP + (R)-3-hydroxy-cis-myristol-7-eoyl-[acyl-carrier protein]  (cytosol)
   Genes: NZ_CP004387_1_1878722_1879459

58. 3-hydroxyacyl-[acyl-carrier-protein] dehydratase (n-C14:1) (rxn07977_c0), EC 4.2.1.59, 4.2.1.58, 4.2.1.60, 4.2.1.61
   (R)-3-hydroxy-cis-myristol-7-eoyl-[acyl-carrier protein] => H2O + trans-3-cis-7-myristoleoyl-[acyl-carrier protein]  (cytosol)
   Genes: NZ_CP004387_1_2736362_2735931 or NZ_CP004387_1_2795094_2795603

59. enoyl-[acyl-carrier-protein] reductase (NADH) (n-C14:1) (rxn08390_c0), EC 1.3.1.9
   H+ + NADH + trans-3-cis-7-myristoleoyl-[acyl-carrier protein] <=> NAD + Tetradecenoyl-ACP  (cytosol)
   Genes: NZ_CP004387_1_2188191_2188967

60. enoyl-[acyl-carrier-protein] reductase (NADPH) (n-C14:1) (rxn08391_c0), EC 1.3.1.39, 1.3.1.10
   H+ + NADPH + trans-3-cis-7-myristoleoyl-[acyl-carrier protein] <=> NADP + Tetradecenoyl-ACP  (cytosol)
   Genes: NZ_CP004387_1_2188191_2188967

61. 3-oxoacyl-[acyl-carrier-protein] reductase (n-C16:1) (rxn07991_c0), EC 1.1.1.100
   H+ + NADPH + 3-oxo-cis-palm-9-eoyl-[acyl-carrier protein] <=> NADP + (R)-3-hydroxy-cis-palm-9-eoyl-[acyl-carrier protein]  (cytosol)
   Genes: NZ_CP004387_1_1878722_1879459

62. 3-hydroxyacyl-[acyl-carrier-protein] dehydratase (n-C16:1) (rxn07978_c0), EC 4.2.1.59, 4.2.1.58, 4.2.1.60, 4.2.1.61
   (R)-3-hydroxy-cis-palm-9-eoyl-[acyl-carrier protein] => H2O + trans-3-cis-9-palmitoleoyl-[acyl-carrier protein]  (cytosol)
   Genes: NZ_CP004387_1_2736362_2735931 or NZ_CP004387_1_2795094_2795603

63. enoyl-[acyl-carrier-protein] reductase (NADH) (n-C16:1) (rxn08394_c0), EC 1.3.1.9
   H+ + NADH + trans-3-cis-9-palmitoleoyl-[acyl-carrier protein] <=> NAD + Hexadecenoyl-ACP  (cytosol)
   Genes: NZ_CP004387_1_2188191_2188967

64. enoyl-[acyl-carrier-protein] reductase (NADPH) (n-C16:1) (rxn08395_c0), EC 1.3.1.39, 1.3.1.10
   H+ + NADPH + trans-3-cis-9-palmitoleoyl-[acyl-carrier protein] <=> NADP + Hexadecenoyl-ACP  (cytosol)
   Genes: NZ_CP004387_1_2188191_2188967

65. 3-oxoacyl-[acyl-carrier-protein] reductase (n-C18:0) (rxn07992_c0), EC 1.1.1.100
   H+ + NADPH + 3-Oxooctadecanoyl-[acyl-carrier protein] <=> NADP + R-3-Hydroxyoctadecanoyl-acyl-carrierprotein-  (cytosol)
   Genes: NZ_CP004387_1_1878722_1879459

66. 3-hydroxyacyl-[acyl-carrier-protein] dehydratase (n-C18:0) (rxn07979_c0), EC 4.2.1.59, 4.2.1.58, 4.2.1.60, 4.2.1.61
   R-3-Hydroxyoctadecanoyl-acyl-carrierprotein- => H2O + trans-octadec-2-enoyl-[acyl-carrier protein]  (cytosol)
   Genes: NZ_CP004387_1_2736362_2735931 or NZ_CP004387_1_2795094_2795603

67. 3-oxoacyl-[acyl-carrier-protein] reductase (n-C18:1) (rxn07993_c0), EC 1.1.1.100
   H+ + NADPH + 3-oxo-cis-vacc-11-enoyl-[acyl-carrier protein] <=> NADP + (R)-3-hydroxy-cis-vacc-11-enoyl-[acyl-carrier protein]  (cytosol)
   Genes: NZ_CP004387_1_1878722_1879459

68. 3-hydroxyacyl-[acyl-carrier-protein] dehydratase (n-C18:1) (rxn07980_c0), EC 4.2.1.59, 4.2.1.58, 4.2.1.60, 4.2.1.61
   (R)-3-hydroxy-cis-vacc-11-enoyl-[acyl-carrier protein] => H2O + trans-3-cis-11-vacceoyl-[acyl-carrier protein]  (cytosol)
   Genes: NZ_CP004387_1_2736362_2735931 or NZ_CP004387_1_2795094_2795603

69. enoyl-[acyl-carrier-protein] reductase (NADH) (n-C18:1) (rxn08398_c0), EC 1.3.1.9
   H+ + NADH + trans-3-cis-11-vacceoyl-[acyl-carrier protein] <=> NAD + Octadecenoyl-ACP  (cytosol)
   Genes: NZ_CP004387_1_2188191_2188967

70. enoyl-[acyl-carrier-protein] reductase (NADPH) (n-C18:1) (rxn08399_c0), EC 1.3.1.39, 1.3.1.10
   H+ + NADPH + trans-3-cis-11-vacceoyl-[acyl-carrier protein] <=> NADP + Octadecenoyl-ACP  (cytosol)
   Genes: NZ_CP004387_1_2188191_2188967

71. fatty-acyl-ACP hydrolase (rxn09456_c0), EC 3.1.2.14
   H2O + Octadecanoyl-ACP => H+ + ACP + ocdca  (cytosol)